One subsystem of SRR9206390.asm1 (Gibbons-Lab/2021_microbiome_course_data), a genome-scale metabolic model of an organism or community that the file does not name: 8 reactions and 2 genes.
The model file names no subsystems; reactions are grouped by the subsystem or pathway that their identifiers have in BiGG, VMH, KEGG or MetaCyc, so a group may be only a fragment of its pathway.

- H2O + NADH → (R)-NADHX in the cytosol. NADH hydratase, encoded by k141_43_190 (can also be spontaneous).
- Adenosine 5'-(3-{5-[(2S)-5-carbamoyl-2-hydroxy-3,4-dihydropyridin-1-yl]-5-deoxy-?-D-ribofuranosyl} dihydrogen diphosphate) ⇌ (R)-NADHX in the cytosol. NADHX epimerase, encoded by k141_43_77.
- H2O + NADH → Adenosine 5'-(3-{5-[(2S)-5-carbamoyl-2-hydroxy-3,4-dihydropyridin-1-yl]-5-deoxy-?-D-ribofuranosyl} dihydrogen diphosphate) in the cytosol. NADH hydratase, encoded by k141_43_190 (can also be spontaneous).
- ADP + Adenosine 5'-(3-{5-[(2S)-5-carbamoyl-2-hydroxy-3,4-dihydropyridin-1-yl]-5-deoxy-?-D-ribofuranosyl} dihydrogen diphosphate) → AMP + H+ + NADH + Phosphate in the cytosol. NADHX dehydratase, encoded by k141_43_77.
- H2O + NADPH → (R)-NADPHX in the cytosol. NADPH hydratase, encoded by k141_43_190 (can also be spontaneous).
- (R)-NADPHX ⇌ (S)-NADPHX in the cytosol. NADPHX epimerase, encoded by k141_43_77.
- ADP + (S)-NADPHX → AMP + H+ + NADPH + Phosphate in the cytosol. NADPHX dehydratase, encoded by k141_43_77.
- H2O + NADPH → (S)-NADPHX in the cytosol. NADPH hydratase, encoded by k141_43_190 (can also be spontaneous).

Subsystem: Metabolite Repair